Phosphotransferase system (PTS) - Bradyrhizobium sp. BWA-3-5
KEGG pathway brab02060
Organism: Bradyrhizobium sp. BWA-3-5 (Prokaryotes > Bacteria > Alphaproteobacteria > Bradyrhizobium)
Projected from a reference pathway through KEGG orthologs, so not all of it need apply to this organism.
Only part of this genome's gene assignments is listed here.
Class: Environmental Information Processing > Membrane transport

The phosphoenolpyruvate (PEP)-dependent phosphotransferase system (PTS) is a major mechanism used by bacteria for uptake of carbohydrates, particularly hexoses, hexitols, and disaccharides, where the source of energy is from PEP. The PTS consists of two general components, enzyme I (EI) and histidine phosphocarrier protein (HPr), and of membrane-bound sugar specific permeases (enzymes II). Each enzyme II (EII) complex consists of one or two hydrophobic integral membrane domains (domains C and D) and two hydrophilic domains (domains A and B). EII complexes may exist as distinct proteins or as a single multidomain protein. The PTS catalyzes the uptake of carbohydrates and their conversion into their respective phosphoesters during transport. There are four successive phosphoryl transfers in the PTS. Initial autophosphorylation of EI, using PEP as a substrate, is followed by transfer of the phosphoryl group from EI to HPr. EIIA catalyzes the self-phosphoryl transfer from HPr after which the phosphoryl group is transferred to histidine or cysteine residues of EIIB. The sugar is transported through the membrane-bound EIIC and is phosphorylated by the appropriate sugar-specific EIIB.

## Interactions and regulation (reference wiring, genes placed by orthology)
* Key: -> activation, -| inhibition, => induced expression, =| repressed expression, --- binding, -+- dissociation, ..> indirect effect, -/- lost interaction, ... state change.
* Nitrogen is linked to ptsN (relation type not given)

## Genes
* ptsN (RX331_00555): nitrogen PTS system EIIA component [K02806; EC 2.7.1.-]
